iMK_draft05 (jdtibochab/sensitivityAnalysis): Reactions with no subsystem (part 4 of 7)
Organism: an organism or community that the file does not name
583 reactions and 54 genes.

reaction | equation | compartment | EC | gene rule | PMID
PLA2PE_DHA_STC_c_EXP_2: Phospholipase A2 (22:6(4Z,7Z,10Z,13Z,16Z,19Z)/18:0) (phosphatidylethanolamine) | H2O + Phosphatidylethanolamine(22:6(4Z,7Z,10Z,13Z,16Z,19Z)/18:0) → 1-22:6(4Z,7Z,10Z,13Z,16Z,19Z)-2-lysophosphatidylethanolamine + H+ + Octadecanoate (n-C18:0) | cytosol | - | CylT019863-RA or CylT019866-RA or CylT023476-RA or CylT025857-RA or CylT026847-RA or CylT026851-RA | -
PLA2PE_DHA_OLE_c_EXP_2: Phospholipase A2 (22:6(4Z,7Z,10Z,13Z,16Z,19Z)/18:1(9Z)) (phosphatidylethanolamine) | H2O + Phosphatidylethanolamine(22:6(4Z,7Z,10Z,13Z,16Z,19Z)/18:1(9Z)) → 1-22:6(4Z,7Z,10Z,13Z,16Z,19Z)-2-lysophosphatidylethanolamine + H+ + Octadecenoate (n-C18:1) | cytosol | - | CylT019863-RA or CylT019866-RA or CylT023476-RA or CylT025857-RA or CylT026847-RA or CylT026851-RA | -
PLA2PE_DHA_EPA_c_EXP_2: Phospholipase A2 (22:6(4Z,7Z,10Z,13Z,16Z,19Z)/20:5(5Z,8Z,11Z,14Z,17Z)) (phosphatidylethanolamine) | H2O + Phosphatidylethanolamine(22:6(4Z,7Z,10Z,13Z,16Z,19Z)/20:5(5Z,8Z,11Z,14Z,17Z)) → 1-22:6(4Z,7Z,10Z,13Z,16Z,19Z)-2-lysophosphatidylethanolamine + H+ + Timnodonic acid C20:5, n-3 | cytosol | - | CylT019863-RA or CylT019866-RA or CylT023476-RA or CylT025857-RA or CylT026847-RA or CylT026851-RA | -
PLA2PE_DHA_DHA_c_EXP_2: Phospholipase A2 (22:6(4Z,7Z,10Z,13Z,16Z,19Z)/22:6(4Z,7Z,10Z,13Z,16Z,19Z)) (phosphatidylethanolamine) | H2O + Phosphatidylethanolamine(22:6(4Z,7Z,10Z,13Z,16Z,19Z)/22:6(4Z,7Z,10Z,13Z,16Z,19Z)) → 1-22:6(4Z,7Z,10Z,13Z,16Z,19Z)-2-lysophosphatidylethanolamine + Cervonic acid, C22:6 n-3 + H+ | cytosol | - | CylT019863-RA or CylT019866-RA or CylT023476-RA or CylT025857-RA or CylT026847-RA or CylT026851-RA | -
PLA2PE_MYRS_LNA_c_EXP_2: Phospholipase A2 (14:0/18:2(9Z,12Z)) (phosphatidylethanolamine) | H2O + Phosphatidylethanolamine(14:0/18:2(9Z,12Z)) → 1-Acyl-sn-glycero-3-phosphoethanolamine (n-C14:0) + H+ + Linoleic acid (all cis C18:2) n-6 | cytosol | - | CylT019863-RA or CylT019866-RA or CylT023476-RA or CylT025857-RA or CylT026847-RA or CylT026851-RA | -
PLA2PE_PALM_LNA_c_EXP_2: Phospholipase A2 (16:0/18:2(9Z,12Z)) (phosphatidylethanolamine) | H2O + Phosphatidylethanolamine(16:0/18:2(9Z,12Z)) → 1-Acyl-sn-glycero-3-phosphoethanolamine (n-C16:0) + H+ + Linoleic acid (all cis C18:2) n-6 | cytosol | - | CylT019863-RA or CylT019866-RA or CylT023476-RA or CylT025857-RA or CylT026847-RA or CylT026851-RA | -
PLA2PE_HDE_LNA_c_EXP_2: Phospholipase A2 (16:1(9Z)/18:2(9Z,12Z)) (phosphatidylethanolamine) | H2O + Phosphatidylethanolamine(16:1(9Z)/18:2(9Z,12Z)) → 1-Acyl-sn-glycero-3-phosphoethanolamine (n-C16:1) + H+ + Linoleic acid (all cis C18:2) n-6 | cytosol | - | CylT019863-RA or CylT019866-RA or CylT023476-RA or CylT025857-RA or CylT026847-RA or CylT026851-RA | -
PLA2PE_STC_LNA_c_EXP_2: Phospholipase A2 (18:0/18:2(9Z,12Z)) (phosphatidylethanolamine) | H2O + Phosphatidylethanolamine(18:0/18:2(9Z,12Z)) → 1-Acyl-sn-glycero-3-phosphoethanolamine (n-C18:0) + H+ + Linoleic acid (all cis C18:2) n-6 | cytosol | - | CylT019863-RA or CylT019866-RA or CylT023476-RA or CylT025857-RA or CylT026847-RA or CylT026851-RA | -
PLA2PE_LNA_MYRS_c_EXP_2: Phospholipase A2 (18:2(9Z,12Z)/14:0) (phosphatidylethanolamine) | H2O + Phosphatidylethanolamine(18:2(9Z,12Z)/14:0) → 1-18:2(9Z,12Z)-2-lysophosphatidylethanolamine + H+ + Tetradecanoate (n-C14:0) | cytosol | - | CylT019863-RA or CylT019866-RA or CylT023476-RA or CylT025857-RA or CylT026847-RA or CylT026851-RA | -
PLA2PE_LNA_PALM_c_EXP_2: Phospholipase A2 (18:2(9Z,12Z)/16:0) (phosphatidylethanolamine) | H2O + Phosphatidylethanolamine(18:2(9Z,12Z)/16:0) → 1-18:2(9Z,12Z)-2-lysophosphatidylethanolamine + H+ + Hexadecanoate (n-C16:0) | cytosol | - | CylT019863-RA or CylT019866-RA or CylT023476-RA or CylT025857-RA or CylT026847-RA or CylT026851-RA | -
PLA2PE_LNA_HDE_c_EXP_2: Phospholipase A2 (18:2(9Z,12Z)/16:1(9Z)) (phosphatidylethanolamine) | H2O + Phosphatidylethanolamine(18:2(9Z,12Z)/16:1(9Z)) → 1-18:2(9Z,12Z)-2-lysophosphatidylethanolamine + H+ + Hexadecenoate (n-C16:1) | cytosol | - | CylT019863-RA or CylT019866-RA or CylT023476-RA or CylT025857-RA or CylT026847-RA or CylT026851-RA | -
PLA2PE_LNA_STC_c_EXP_2: Phospholipase A2 (18:2(9Z,12Z)/18:0) (phosphatidylethanolamine) | H2O + Phosphatidylethanolamine(18:2(9Z,12Z)/18:0) → 1-18:2(9Z,12Z)-2-lysophosphatidylethanolamine + H+ + Octadecanoate (n-C18:0) | cytosol | - | CylT019863-RA or CylT019866-RA or CylT023476-RA or CylT025857-RA or CylT026847-RA or CylT026851-RA | -
PLA2PE_LNA_OLE_c_EXP_2: Phospholipase A2 (18:2(9Z,12Z)/18:1(9Z)) (phosphatidylethanolamine) | H2O + Phosphatidylethanolamine(18:2(9Z,12Z)/18:1(9Z)) → 1-18:2(9Z,12Z)-2-lysophosphatidylethanolamine + H+ + Octadecenoate (n-C18:1) | cytosol | - | CylT019863-RA or CylT019866-RA or CylT023476-RA or CylT025857-RA or CylT026847-RA or CylT026851-RA | -
PLA2PE_LNA_LNA_c_EXP_2: Phospholipase A2 (18:2(9Z,12Z)/18:2(9Z,12Z)) (phosphatidylethanolamine) | H2O + Phosphatidylethanolamine(18:2(9Z,12Z)/18:2(9Z,12Z)) → 1-18:2(9Z,12Z)-2-lysophosphatidylethanolamine + H+ + Linoleic acid (all cis C18:2) n-6 | cytosol | - | CylT019863-RA or CylT019866-RA or CylT023476-RA or CylT025857-RA or CylT026847-RA or CylT026851-RA | -
PLA2PE_OLE_LNA_c_EXP_2: Phospholipase A2 (18:1(9Z)/18:2(9Z,12Z)) (phosphatidylethanolamine) | H2O + Phosphatidylethanolamine(18:1(9Z)/18:2(9Z,12Z)) → 1-Acyl-sn-glycero-3-phosphoethanolamine (n-C18:1) + H+ + Linoleic acid (all cis C18:2) n-6 | cytosol | - | CylT019863-RA or CylT019866-RA or CylT023476-RA or CylT025857-RA or CylT026847-RA or CylT026851-RA | -
PLA2PE_LNA_EPA_c_EXP_2: Phospholipase A2 (18:2(9Z,12Z)/20:5(5Z,8Z,11Z,14Z,17Z)) (phosphatidylethanolamine) | H2O + Phosphatidylethanolamine(18:2(9Z,12Z)/20:5(5Z,8Z,11Z,14Z,17Z)) → 1-18:2(9Z,12Z)-2-lysophosphatidylethanolamine + H+ + Timnodonic acid C20:5, n-3 | cytosol | - | CylT019863-RA or CylT019866-RA or CylT023476-RA or CylT025857-RA or CylT026847-RA or CylT026851-RA | -
PLA2PE_LNA_DHA_c_EXP_2: Phospholipase A2 (18:2(9Z,12Z)/22:6(4Z,7Z,10Z,13Z,16Z,19Z)) (phosphatidylethanolamine) | H2O + Phosphatidylethanolamine(18:2(9Z,12Z)/22:6(4Z,7Z,10Z,13Z,16Z,19Z)) → 1-18:2(9Z,12Z)-2-lysophosphatidylethanolamine + Cervonic acid, C22:6 n-3 + H+ | cytosol | - | CylT019863-RA or CylT019866-RA or CylT023476-RA or CylT025857-RA or CylT026847-RA or CylT026851-RA | -
PLA2PE_EPA_LNA_c_EXP_2: Phospholipase A2 (20:5(5Z,8Z,11Z,14Z,17Z)/18:2(9Z,12Z)) (phosphatidylethanolamine) | H2O + Phosphatidylethanolamine(20:5(5Z,8Z,11Z,14Z,17Z)/18:2(9Z,12Z)) → 1-20:5(5Z,8Z,11Z,14Z,17Z)-2-lysophosphatidylethanolamine + H+ + Linoleic acid (all cis C18:2) n-6 | cytosol | - | CylT019863-RA or CylT019866-RA or CylT023476-RA or CylT025857-RA or CylT026847-RA or CylT026851-RA | -
PLA2PE_DHA_LNA_c_EXP_2: Phospholipase A2 (22:6(4Z,7Z,10Z,13Z,16Z,19Z)/18:2(9Z,12Z)) (phosphatidylethanolamine) | H2O + Phosphatidylethanolamine(22:6(4Z,7Z,10Z,13Z,16Z,19Z)/18:2(9Z,12Z)) → 1-22:6(4Z,7Z,10Z,13Z,16Z,19Z)-2-lysophosphatidylethanolamine + H+ + Linoleic acid (all cis C18:2) n-6 | cytosol | - | CylT019863-RA or CylT019866-RA or CylT023476-RA or CylT025857-RA or CylT026847-RA or CylT026851-RA | -
PLA2PE_MYRS_GLNA_c_EXP_2: Phospholipase A2 (14:0/18:3(6Z,9Z,12Z)) (phosphatidylethanolamine) | H2O + Phosphatidylethanolamine(14:0/18:3(6Z,9Z,12Z)) → 1-Acyl-sn-glycero-3-phosphoethanolamine (n-C14:0) + Gamma-linolenic acid + H+ | cytosol | - | CylT019863-RA or CylT019866-RA or CylT023476-RA or CylT025857-RA or CylT026847-RA or CylT026851-RA | -
PLA2PE_PALM_GLNA_c_EXP_2: Phospholipase A2 (16:0/18:3(6Z,9Z,12Z)) (phosphatidylethanolamine) | H2O + Phosphatidylethanolamine(16:0/18:3(6Z,9Z,12Z)) → 1-Acyl-sn-glycero-3-phosphoethanolamine (n-C16:0) + Gamma-linolenic acid + H+ | cytosol | - | CylT019863-RA or CylT019866-RA or CylT023476-RA or CylT025857-RA or CylT026847-RA or CylT026851-RA | -
PLA2PE_HDE_GLNA_c_EXP_2: Phospholipase A2 (16:1(9Z)/18:3(6Z,9Z,12Z)) (phosphatidylethanolamine) | H2O + Phosphatidylethanolamine(16:1(9Z)/18:3(6Z,9Z,12Z)) → 1-Acyl-sn-glycero-3-phosphoethanolamine (n-C16:1) + Gamma-linolenic acid + H+ | cytosol | - | CylT019863-RA or CylT019866-RA or CylT023476-RA or CylT025857-RA or CylT026847-RA or CylT026851-RA | -
PLA2PE_STC_GLNA_c_EXP_2: Phospholipase A2 (18:0/18:3(6Z,9Z,12Z)) (phosphatidylethanolamine) | H2O + Phosphatidylethanolamine(18:0/18:3(6Z,9Z,12Z)) → 1-Acyl-sn-glycero-3-phosphoethanolamine (n-C18:0) + Gamma-linolenic acid + H+ | cytosol | - | CylT019863-RA or CylT019866-RA or CylT023476-RA or CylT025857-RA or CylT026847-RA or CylT026851-RA | -
PLA2PE_LNA_GLNA_c_EXP_2: Phospholipase A2 (18:2(9Z,12Z)/18:3(6Z,9Z,12Z)) (phosphatidylethanolamine) | H2O + Phosphatidylethanolamine(18:2(9Z,12Z)/18:3(6Z,9Z,12Z)) → 1-18:2(9Z,12Z)-2-lysophosphatidylethanolamine + Gamma-linolenic acid + H+ | cytosol | - | CylT019863-RA or CylT019866-RA or CylT023476-RA or CylT025857-RA or CylT026847-RA or CylT026851-RA | -
PLA2PE_OLE_GLNA_c_EXP_2: Phospholipase A2 (18:1(9Z)/18:3(6Z,9Z,12Z)) (phosphatidylethanolamine) | H2O + Phosphatidylethanolamine(18:1(9Z)/18:3(6Z,9Z,12Z)) → 1-Acyl-sn-glycero-3-phosphoethanolamine (n-C18:1) + Gamma-linolenic acid + H+ | cytosol | - | CylT019863-RA or CylT019866-RA or CylT023476-RA or CylT025857-RA or CylT026847-RA or CylT026851-RA | -
PLA2PE_EPA_GLNA_c_EXP_2: Phospholipase A2 (20:5(5Z,8Z,11Z,14Z,17Z)/18:3(6Z,9Z,12Z)) (phosphatidylethanolamine) | H2O + Phosphatidylethanolamine(20:5(5Z,8Z,11Z,14Z,17Z)/18:3(6Z,9Z,12Z)) → 1-20:5(5Z,8Z,11Z,14Z,17Z)-2-lysophosphatidylethanolamine + Gamma-linolenic acid + H+ | cytosol | - | CylT019863-RA or CylT019866-RA or CylT023476-RA or CylT025857-RA or CylT026847-RA or CylT026851-RA | -
PLA2PE_DHA_GLNA_c_EXP_2: Phospholipase A2 (22:6(4Z,7Z,10Z,13Z,16Z,19Z)/18:3(6Z,9Z,12Z)) (phosphatidylethanolamine) | H2O + Phosphatidylethanolamine(22:6(4Z,7Z,10Z,13Z,16Z,19Z)/18:3(6Z,9Z,12Z)) → 1-22:6(4Z,7Z,10Z,13Z,16Z,19Z)-2-lysophosphatidylethanolamine + Gamma-linolenic acid + H+ | cytosol | - | CylT019863-RA or CylT019866-RA or CylT023476-RA or CylT025857-RA or CylT026847-RA or CylT026851-RA | -
PLA2PE_MYRS_ALNA_c_EXP_2: Phospholipase A2 (14:0/18:3(9Z,12Z,15Z)) (phosphatidylethanolamine) | H2O + Phosphatidylethanolamine(14:0/18:3(9Z,12Z,15Z)) → 1-Acyl-sn-glycero-3-phosphoethanolamine (n-C14:0) + Alpha-Linolenic acid, C18:3, n-3 + H+ | cytosol | - | CylT019863-RA or CylT019866-RA or CylT023476-RA or CylT025857-RA or CylT026847-RA or CylT026851-RA | -
PLA2PE_PALM_ALNA_c_EXP_2: Phospholipase A2 (16:0/18:3(9Z,12Z,15Z)) (phosphatidylethanolamine) | H2O + Phosphatidylethanolamine(16:0/18:3(9Z,12Z,15Z)) → 1-Acyl-sn-glycero-3-phosphoethanolamine (n-C16:0) + Alpha-Linolenic acid, C18:3, n-3 + H+ | cytosol | - | CylT019863-RA or CylT019866-RA or CylT023476-RA or CylT025857-RA or CylT026847-RA or CylT026851-RA | -
PLA2PE_HDE_ALNA_c_EXP_2: Phospholipase A2 (16:1(9Z)/18:3(9Z,12Z,15Z)) (phosphatidylethanolamine) | H2O + Phosphatidylethanolamine(16:1(9Z)/18:3(9Z,12Z,15Z)) → 1-Acyl-sn-glycero-3-phosphoethanolamine (n-C16:1) + Alpha-Linolenic acid, C18:3, n-3 + H+ | cytosol | - | CylT019863-RA or CylT019866-RA or CylT023476-RA or CylT025857-RA or CylT026847-RA or CylT026851-RA | -
PLA2PE_STC_ALNA_c_EXP_2: Phospholipase A2 (18:0/18:3(9Z,12Z,15Z)) (phosphatidylethanolamine) | H2O + Phosphatidylethanolamine(18:0/18:3(9Z,12Z,15Z)) → 1-Acyl-sn-glycero-3-phosphoethanolamine (n-C18:0) + Alpha-Linolenic acid, C18:3, n-3 + H+ | cytosol | - | CylT019863-RA or CylT019866-RA or CylT023476-RA or CylT025857-RA or CylT026847-RA or CylT026851-RA | -
PLA2PE_LNA_ALNA_c_EXP_2: Phospholipase A2 (18:2(9Z,12Z)/18:3(9Z,12Z,15Z)) (phosphatidylethanolamine) | H2O + Phosphatidylethanolamine(18:2(9Z,12Z)/18:3(9Z,12Z,15Z)) → 1-18:2(9Z,12Z)-2-lysophosphatidylethanolamine + Alpha-Linolenic acid, C18:3, n-3 + H+ | cytosol | - | CylT019863-RA or CylT019866-RA or CylT023476-RA or CylT025857-RA or CylT026847-RA or CylT026851-RA | -
PLA2PE_OLE_ALNA_c_EXP_2: Phospholipase A2 (18:1(9Z)/18:3(9Z,12Z,15Z)) (phosphatidylethanolamine) | H2O + Phosphatidylethanolamine(18:1(9Z)/18:3(9Z,12Z,15Z)) → 1-Acyl-sn-glycero-3-phosphoethanolamine (n-C18:1) + Alpha-Linolenic acid, C18:3, n-3 + H+ | cytosol | - | CylT019863-RA or CylT019866-RA or CylT023476-RA or CylT025857-RA or CylT026847-RA or CylT026851-RA | -
PLA2PE_EPA_ALNA_c_EXP_2: Phospholipase A2 (20:5(5Z,8Z,11Z,14Z,17Z)/18:3(9Z,12Z,15Z)) (phosphatidylethanolamine) | H2O + Phosphatidylethanolamine(20:5(5Z,8Z,11Z,14Z,17Z)/18:3(9Z,12Z,15Z)) → 1-20:5(5Z,8Z,11Z,14Z,17Z)-2-lysophosphatidylethanolamine + Alpha-Linolenic acid, C18:3, n-3 + H+ | cytosol | - | CylT019863-RA or CylT019866-RA or CylT023476-RA or CylT025857-RA or CylT026847-RA or CylT026851-RA | -
PLA2PE_DHA_ALNA_c_EXP_2: Phospholipase A2 (22:6(4Z,7Z,10Z,13Z,16Z,19Z)/18:3(9Z,12Z,15Z)) (phosphatidylethanolamine) | H2O + Phosphatidylethanolamine(22:6(4Z,7Z,10Z,13Z,16Z,19Z)/18:3(9Z,12Z,15Z)) → 1-22:6(4Z,7Z,10Z,13Z,16Z,19Z)-2-lysophosphatidylethanolamine + Alpha-Linolenic acid, C18:3, n-3 + H+ | cytosol | - | CylT019863-RA or CylT019866-RA or CylT023476-RA or CylT025857-RA or CylT026847-RA or CylT026851-RA | -
PLA2PE_MYRS_ARA_c_EXP_2: Phospholipase A2 (14:0/20:4(5Z,8Z,11Z,14Z)) (phosphatidylethanolamine) | H2O + Phosphatidylethanolamine(14:0/20:4(5Z,8Z,11Z,14Z)) → 1-Acyl-sn-glycero-3-phosphoethanolamine (n-C14:0) + Arachidonic acid + H+ | cytosol | - | CylT019863-RA or CylT019866-RA or CylT023476-RA or CylT025857-RA or CylT026847-RA or CylT026851-RA | -
PLA2PE_PALM_ARA_c_EXP_2: Phospholipase A2 (16:0/20:4(5Z,8Z,11Z,14Z)) (phosphatidylethanolamine) | H2O + Phosphatidylethanolamine(16:0/20:4(5Z,8Z,11Z,14Z)) → 1-Acyl-sn-glycero-3-phosphoethanolamine (n-C16:0) + Arachidonic acid + H+ | cytosol | - | CylT019863-RA or CylT019866-RA or CylT023476-RA or CylT025857-RA or CylT026847-RA or CylT026851-RA | -
PLA2PE_HDE_ARA_c_EXP_2: Phospholipase A2 (16:1(9Z)/20:4(5Z,8Z,11Z,14Z)) (phosphatidylethanolamine) | H2O + Phosphatidylethanolamine(16:1(9Z)/20:4(5Z,8Z,11Z,14Z)) → 1-Acyl-sn-glycero-3-phosphoethanolamine (n-C16:1) + Arachidonic acid + H+ | cytosol | - | CylT019863-RA or CylT019866-RA or CylT023476-RA or CylT025857-RA or CylT026847-RA or CylT026851-RA | -
PLA2PE_STC_ARA_c_EXP_2: Phospholipase A2 (18:0/20:4(5Z,8Z,11Z,14Z)) (phosphatidylethanolamine) | H2O + Phosphatidylethanolamine(18:0/20:4(5Z,8Z,11Z,14Z)) → 1-Acyl-sn-glycero-3-phosphoethanolamine (n-C18:0) + Arachidonic acid + H+ | cytosol | - | CylT019863-RA or CylT019866-RA or CylT023476-RA or CylT025857-RA or CylT026847-RA or CylT026851-RA | -
PLA2PE_LNA_ARA_c_EXP_2: Phospholipase A2 (18:2(9Z,12Z)/20:4(5Z,8Z,11Z,14Z)) (phosphatidylethanolamine) | H2O + Phosphatidylethanolamine(18:2(9Z,12Z)/20:4(5Z,8Z,11Z,14Z)) → 1-18:2(9Z,12Z)-2-lysophosphatidylethanolamine + Arachidonic acid + H+ | cytosol | - | CylT019863-RA or CylT019866-RA or CylT023476-RA or CylT025857-RA or CylT026847-RA or CylT026851-RA | -
PLA2PE_OLE_ARA_c_EXP_2: Phospholipase A2 (18:1(9Z)/20:4(5Z,8Z,11Z,14Z)) (phosphatidylethanolamine) | H2O + Phosphatidylethanolamine(18:1(9Z)/20:4(5Z,8Z,11Z,14Z)) → 1-Acyl-sn-glycero-3-phosphoethanolamine (n-C18:1) + Arachidonic acid + H+ | cytosol | - | CylT019863-RA or CylT019866-RA or CylT023476-RA or CylT025857-RA or CylT026847-RA or CylT026851-RA | -
PLA2PE_EPA_ARA_c_EXP_2: Phospholipase A2 (20:5(5Z,8Z,11Z,14Z,17Z)/20:4(5Z,8Z,11Z,14Z)) (phosphatidylethanolamine) | H2O + Phosphatidylethanolamine(20:5(5Z,8Z,11Z,14Z,17Z)/20:4(5Z,8Z,11Z,14Z)) → 1-20:5(5Z,8Z,11Z,14Z,17Z)-2-lysophosphatidylethanolamine + Arachidonic acid + H+ | cytosol | - | CylT019863-RA or CylT019866-RA or CylT023476-RA or CylT025857-RA or CylT026847-RA or CylT026851-RA | -
PLA2PE_DHA_ARA_c_EXP_2: Phospholipase A2 (22:6(4Z,7Z,10Z,13Z,16Z,19Z)/20:4(5Z,8Z,11Z,14Z)) (phosphatidylethanolamine) | H2O + Phosphatidylethanolamine(22:6(4Z,7Z,10Z,13Z,16Z,19Z)/20:4(5Z,8Z,11Z,14Z)) → 1-22:6(4Z,7Z,10Z,13Z,16Z,19Z)-2-lysophosphatidylethanolamine + Arachidonic acid + H+ | cytosol | - | CylT019863-RA or CylT019866-RA or CylT023476-RA or CylT025857-RA or CylT026847-RA or CylT026851-RA | -
ACOADAGAT_HDE_ARA_ARA_c_EXP_2: Acyl-CoA: diacylglycerol acyltransferase (16:1(9Z)/20:4(5Z,8Z,11Z,14Z)/20:4(5Z,8Z,11Z,14Z)) | 1,2-Diacyl-sn-glycerol(16:1(9Z)/20:4(5Z,8Z,11Z,14Z)) + C20:4-CoA → CoA + Triacylglycerol (16:1(9Z)/20:4(5Z,8Z,11Z,14Z)/20:4(5Z,8Z,11Z,14Z)) | cytosol | - | CylT000991-RA or CylT001422-RA or CylT010507-RA or CylT024966-RA | -